ELEG2014-04.16 (ImNotaGit/MTA): purine metabolism, inosine-5&apos
Organism: an organism or community that the file does not name
5 reactions and 3 genes.

- 5-amino-1-(5-phospho-D-ribosyl)imidazole-4-carboxylate + L-aspartate + ATP => 5-phosphoribosyl-4-(N-succinocarboxamide)-5-aminoimidazole + phosphate + 2 proton + ADP in the cytosol. Phosphoribosylaminoimidazole-succinocarboxamide synthetase (EC 6.3.2.6), encoded by B0286.3. Synonyms: none
proteins: B0286.3
citations:
- 5-phosphoribosyl-4-(N-succinocarboxamide)-5-aminoimidazole <=> aminoimidazole carboxamide ribonucleotide + fumarate in the cytosol. Adenylosuccinate lyase (EC 4.3.2.2), encoded by R06C7.5. Synonyms: Adenylosuccinase
proteins: MONOMER909-4405
citations:
- 10-formyl-tetrahydrofolate + aminoimidazole carboxamide ribonucleotide <=> tetrahydrofolate + phosphoribosyl-formamido-carboxamide in the cytosol. Phosphoribosylaminoimidazolecarboxamide formyltransferase (EC 2.1.2.3), encoded by C55F2.1. Synonyms: AICAR transformylase
proteins: MONOMER909-2158
citations:
- H2O + IMP <=> phosphoribosyl-formamido-carboxamide in the cytosol. IMP cyclohydrolase (EC 3.5.4.10), encoded by C55F2.1. Synonyms: Inosinicase
proteins: MONOMER909-2158
citations:
- 5-amino-1-(5-phospho-D-ribosyl)imidazole-4-carboxylate + 2 proton <=> 5-aminoimidazole ribonucleotide + CO2 in the cytosol. Phosphoribosylaminoimidazole carboxylase (EC 4.1.1.21), encoded by B0286.3. Synonyms: AIR carboxylase
proteins: B0286.3
citations: